Quinone Biosynthesis in an organism or community that the file does not name
Subsystem of iCT646 (ModelSEED/ModelSEEDDatabase), a genome-scale metabolic model of an organism or community that the file does not name. It holds 15 reactions and 4 genes.

reaction | equation | compartment | EC | gene rule | PMID
3-(4-hydroxyphenyl-)lactate formation | H+ + 3-(4-Hydroxyphenyl)pyruvate + NADH => 3-(4-Hydroxyphenyl)lactate + NAD+ | mitochondrion | 1.1.1.237 | - | -
4-hydroxycinnamate formation | 3-(4-Hydroxyphenyl)lactate => H2O + trans-4-Hydroxycinnamate | mitochondrion | - | - | -
p-coumaroyl-CoA formation | CoA + ATP + trans-4-Hydroxycinnamate => p-coumaroyl-CoA + Diphosphate + AMP | mitochondrion | 6.2.1.12 | - | -
4-hydroxybenzoyl-CoA formation | H2O + NAD+ + CoA + p-coumaroyl-CoA => H+ + NADH + 4-hydroxybenoyl-CoA + Acetyl-CoA | mitochondrion | - | - | -
4-hydroxybenzoate formation | H2O + 4-hydroxybenoyl-CoA => H+ + CoA + 4-Hydroxybenzoate | mitochondrion | 3.1.2.23 | - | -
S-adenosyl-L-methionine:3-hexaprenyl-4,5-dihydroxylate O-methyltransferase, mitochondrial | S-Adenosyl-L-methionine + 3-Hexaprenyl-4,5-dihydroxybenzoate => S-Adenosyl-L-homocysteine + H+ + 3-Hexaprenyl-4-hydroxy-5-methoxybenzoate | mitochondrion | 2.1.1.201, 1.14.13.-, 2.1.1.114 | CTRG_02881 | -
3-Hexaprenyl-4-hydroxy-5-methoxybenzoate decarboxylase, mitochondrial | 3-Hexaprenyl-4-hydroxy-5-methoxybenzoate => 2-Hexaprenyl-6-methoxyphenol + CO2 | mitochondrion | 4.1.1 | - | -
2-Hexaprenyl-6-methoxyphenol monooxygenase, mitochondrial | 2-Hexaprenyl-6-methoxyphenol + O2 => 2-Hexaprenyl-6-methoxy-1,4-benzoquinone + H2O | mitochondrion | 2.1.1.201, 1.14.13.-, 2.1.1.114 | CTRG_04559 | -
2-hexaprenyl-6-methoxy-1,4-benzoquinone methyltransferase, mitochondrial | S-Adenosyl-L-methionine + 2-Hexaprenyl-6-methoxy-1,4-benzoquinone => S-Adenosyl-L-homocysteine + H+ + 2-hexaprenyl-3-methyl-6-methoxy-1,4-benzoquinone | mitochondrion | 2.1.1.201, 1.14.13.-, 2.1.1.114 | CTRG_01459 | -
2-hexaprenyl-3-methyl-6-methoxy-1,4-benzoquinone monooxygenase, mitochondrial | 0.5 O2 + 2-hexaprenyl-3-methyl-6-methoxy-1,4-benzoquinone => 2-hexaprenyl-3-methyl-5-hydroxy-6-methoxy-1,4-benzoquinone | mitochondrion | 2.1.1.201, 1.14.13.-, 2.1.1.114 | CTRG_05382 | -
2-hexaprenyl-3-methyl-5-hydroxy-6-methoxy-1,4-benzoquinone methyltransferase, mitochondrial | 2-hexaprenyl-3-methyl-5-hydroxy-6-methoxy-1,4-benzoquinone + S-Adenosyl-L-methionine => S-Adenosyl-L-homocysteine + H+ + Ubiquinone-6 | mitochondrion | 2.1.1.201, 1.14.13.-, 2.1.1.114 | CTRG_02881 | -
3-Hexaprenyl-4,5-dihydroxybenzoate hydroxylase, mitochondrial | 0.5 O2 + 3-Hexaprenyl-4-hydroxybenzoate => 3-Hexaprenyl-4,5-dihydroxybenzoate | cytoplasm | - | - | -
Chorismate pyruvate lyase | chorismate => Pyruvate + 4-Hydroxybenzoate | cytoplasm | 4.1.3.40 | - | -
geranylgeranyltranstransferase | Isopentenyl diphosphate + Geranylgeranyl diphosphate => Diphosphate + all-trans-Pentaprenyl diphosphate | cytoplasm | 2.5.1.81 | - | -
Quinolinate Synthase (Eukaryotic) | 2-Amino-3-carboxymuconate semialdehyde => H+ + H2O + Quinolinate | cytoplasm | - | - | -